A KEGG organism pathway
Organism: Rhodococcus sp. DK176
Derived from the reference map by orthology, which does not show that the pathway is active here.
Only part of this genome's gene assignments is listed here.

## Reactions
- Pyruvate => (S)-2-Acetolactate. (S)-2-Acetolactate + CO2 <=> 2 Pyruvate (R00226, EC 2.2.1.6). Catalysed by acetolactate synthase I/III small subunit: ilvN (PSR88_33000).
- 2-Oxobutanoate => (S)-2-Aceto-2-hydroxybutanoate. Pyruvate + 2-Oxobutanoate <=> (S)-2-Aceto-2-hydroxybutanoate + CO2 (R08648, EC 2.2.1.6). Catalysed by acetolactate synthase I/III small subunit: ilvN.
- N-Acetyl-L-glutamate => N-Acetyl-L-glutamate 5-phosphate. ATP + N-Acetyl-L-glutamate <=> ADP + N-Acetyl-L-glutamate 5-phosphate (R02649, EC 2.7.2.8). Catalysed by acetylglutamate kinase: argB (PSR88_04845).
- N-Acetyl-L-glutamate 5-phosphate => N-Acetyl-L-glutamate 5-semialdehyde. N-Acetyl-L-glutamate 5-semialdehyde + Orthophosphate + NADP+ <=> N-Acetyl-L-glutamate 5-phosphate + NADPH + H+ (R03443, EC 1.2.1.38). Catalysed by N-acetyl-gamma-glutamyl-phosphate reductase: argC (PSR88_04855).
- 2-Oxoglutarate => Succinyl-CoA. 2-Oxoglutarate + CoA + NAD+ <=> Succinyl-CoA + CO2 + NADH + H+ (R08549, EC 1.2.1.105). Catalysed by dihydrolipoyl dehydrogenase: lpdA (PSR88_10805), lpdA (PSR88_15050), lpdA (PSR88_16890), lpdA (PSR88_17180), lpdA (PSR88_26810); multifunctional 2-oxoglutarate metabolism enzyme: PSR88_30505.
- 2-Oxoadipate => Glutaryl-CoA. 2-Oxoadipate + CoA + NAD+ <=> Glutaryl-CoA + CO2 + NADH + H+ (R01933, EC 1.2.1.-). Catalysed by dihydrolipoyl dehydrogenase: lpdA.
- Pyruvate => Acetyl-CoA. Pyruvate + CoA + NAD+ <=> Acetyl-CoA + CO2 + NADH + H+ (R00209, EC 1.2.1.104). Catalysed by dihydrolipoyl dehydrogenase: lpdA.
- 3-Methyl-2-oxobutanoic acid => 2-Methylpropanoyl-CoA. 3-Methyl-2-oxobutanoic acid + CoA + NAD+ <=> 2-Methylpropanoyl-CoA + CO2 + NADH + H+ (R01210, EC 1.2.1.25). Catalysed by 2-oxoisovalerate dehydrogenase E1 component subunit alpha: pdhA (PSR88_07965), pdhA (PSR88_16905); dihydrolipoyl dehydrogenase: lpdA.
- (S)-3-Methyl-2-oxopentanoic acid => (S)-2-Methylbutanoyl-CoA. (S)-3-Methyl-2-oxopentanoic acid + CoA + NAD+ <=> (S)-2-Methylbutanoyl-CoA + CO2 + NADH + H+ (R03171, EC 1.2.1.25). Catalysed by 2-oxoisovalerate dehydrogenase E1 component subunit alpha: pdhA; dihydrolipoyl dehydrogenase: lpdA.
- 4-Methyl-2-oxopentanoate => 3-Methylbutanoyl-CoA. 4-Methyl-2-oxopentanoate + CoA + NAD+ <=> 3-Methylbutanoyl-CoA + CO2 + NADH + H+ (R01651, EC 1.2.1.25). Catalysed by 2-oxoisovalerate dehydrogenase E1 component subunit alpha: pdhA; dihydrolipoyl dehydrogenase: lpdA.

The pathway described above: 2-Oxocarboxylic acid metabolism - Rhodococcus sp. DK176
KEGG pathway rhde01210
Class: Pathway map

## Modules complete in this genome
- Citrate cycle, second carbon oxidation, 2-oxoglutarate => oxaloacetate (M00011)
